One subsystem of blankName (saracardoso/Metabolic_Models), a genome-scale metabolic model of Homo sapiens: 8 reactions and 3 genes.

- (3S)-citramalyl-CoA → H2O + itaconyl-CoA in the mitochondria. MAR08664 (EC 4.2.1.56), no gene assigned. KEGG R02491; MetaNetX MNXR96733. Closed in the default model.
- CoA + GTP + itaconate ⇌ GDP + itaconyl-CoA + Pi in the mitochondria. MAR08662 (EC 6.2.1.5), encoded by (SUCLG1 and SUCLG2) or (SUCLA2 and SUCLG1). KEGG R02405; MetaNetX MNXR100883.
- ADP + itaconyl-CoA + Pi ⇌ ATP + CoA + itaconate in the mitochondria. MAR08663 (EC 6.2.1.5), encoded by (SUCLG1 and SUCLG2) or (SUCLA2 and SUCLG1). KEGG R02404; MetaNetX MNXR100884.
- (3S)-citramalyl-CoA → H2O + mesaconyl-CoA in the mitochondria. MAR08665 (EC 4.2.1.56), no gene assigned. MetaNetX MNXR101512. Closed in the default model.
- ADP + mesaconyl-CoA + Pi ⇌ ATP + CoA + mesaconate in the mitochondria. MAR08667 (EC 6.2.1.5), encoded by (SUCLG1 and SUCLG2) or (SUCLA2 and SUCLG1). MetaNetX MNXR101452.
- CoA + GTP + mesaconate ⇌ GDP + mesaconyl-CoA + Pi in the mitochondria. MAR08668 (EC 6.2.1.5), encoded by (SUCLG1 and SUCLG2) or (SUCLA2 and SUCLG1). MetaNetX MNXR101453.
- H2O + mesaconyl-CoA → acetyl-CoA + pyruvate in the mitochondria. MAR08669, no gene assigned. MetaNetX MNXR101469. Closed in the default model.
- (3S)-citramalyl-CoA → acetyl-CoA + pyruvate in the mitochondria. MAR08666 (EC 4.1.3.25), no gene assigned. Rhea 22613, 22612; KEGG R00237; MetaNetX MNXR96735. Closed in the default model.

Genes: SUCLG1, SUCLG2, SUCLA2

Subsystem: C5-branched dibasic acid metabolism